Steroid biosynthesis in Saccharomyces cerevisiae S288C
Subsystem of RBA model of The Consensus Genome-Scale Metabolic Model of Yeast (SchubertP/DeleteriousGenes), a genome-scale metabolic model of Saccharomyces cerevisiae S288C. It holds 47 reactions and 20 genes.

1. C-s24 sterol reductase (C24STRer), EC 1.3.1.71
   ergosta-5,7,22,24(28)-tetraen-3beta-ol [endoplasmic reticulum] + H+ [endoplasmic reticulum] + NADPH [endoplasmic reticulum] -> ergosterol [endoplasmic reticulum] + NADP(+) [endoplasmic reticulum] + fwd efficiency C24STRer_enzyme [cytoplasm]
   Genes: ERG4

2. UDP-glucose:ergosterol glucosyltransferase (ERGSTGLCT), EC 2.4.1.173
   ergosterol + UDP-D-glucose -> ergosterol 3-beta-D-glucoside + H+ + UDP + fwd efficiency ERGSTGLCT_enzyme  (cytoplasm)
   Genes: ATG26
   Evidence: PMID 10224056

3. lanosterol synthase (LNSTLS), EC 5.4.99.7
   (S)-2,3-epoxysqualene -> lanosterol + fwd efficiency LNSTLS_enzyme  (cytoplasm)
   Genes: ERG7

4. cytochrome P450 lanosterol 14-alpha-demethylase (NADP) (LNS14DM), EC 1.14.13.70, 1.6.2.4
   2 H+ + lanosterol + 3 NADPH + 3 oxygen -> 4,4-dimethyl-5alpha-cholesta-8,14,24-trien-3beta-ol + formate + 4 H2O + 3 NADP(+) + fwd efficiency LNS14DM_enzyme  (cytoplasm)
   Genes: ERG11 and NCP1
   Evidence: PMID 10622712

5. C-14 sterol reductase (C14STR), EC 1.3.1.70
   4,4-dimethyl-5alpha-cholesta-8,14,24-trien-3beta-ol + H+ + NADPH -> 14-demethyllanosterol + NADP(+) + fwd efficiency C14STR_enzyme  (cytoplasm)
   Genes: ERG24

6. C-4 sterol methyl oxidase (4,4-dimethylzymosterol) (r_0241), EC 1.14.13.72
   14-demethyllanosterol [cytoplasm] + 5 H+ [cytoplasm] + 3 oxygen [cytoplasm] + 6 ferrocytochrome b5 [endoplasmic reticulum membrane] -> 4beta-methylzymosterol-4alpha-carboxylic acid [cytoplasm] + 4 H2O [cytoplasm] + 6 ferricytochrome b5 [endoplasmic reticulum membrane] + fwd efficiency r_0241_enzyme [cytoplasm]
   Genes: ERG25

7. C-3 sterol dehydrogenase (4-methylzymosterol) (r_0235), EC 1.1.1.170
   4beta-methylzymosterol-4alpha-carboxylic acid + NAD -> 3-dehydro-4-methylzymosterol + CO2 + NADH + fwd efficiency r_0235_enzyme  (cytoplasm)
   Genes: ERG26

8. C-3 sterol keto reductase (4-methylzymosterol) (r_0236), EC 1.1.1.270
   3-dehydro-4-methylzymosterol + H+ + NADPH -> 4alpha-methylzymosterol + NADP(+) + fwd efficiency r_0236_enzyme  (cytoplasm)
   Genes: ERG27

9. C-4 methyl sterol oxidase (r_0238), EC 1.14.13.72
   4alpha-methylzymosterol + H+ + NADPH + oxygen -> H2O + NADP(+) + zymosterol intermediate 1a + fwd efficiency r_0238_enzyme  (cytoplasm)
   Genes: ERG25

10. C-4 methyl sterol oxidase (HMR_1503), EC 1.14.13.72
   H+ + NADPH + oxygen + zymosterol intermediate 1a -> 2 H2O + NADP(+) + zymosterol intermediate 1b + fwd efficiency HMR_1503_enzyme  (cytoplasm)
   Genes: ERG25

11. C-4 methyl sterol oxidase (r_0240), EC 1.14.13.72
   NADPH + oxygen + zymosterol intermediate 1b -> H2O + NADP(+) + zymosterol intermediate 1c + fwd efficiency r_0240_enzyme  (cytoplasm)
   Genes: ERG25
   Evidence: PMID 22194828

12. C-3 sterol dehydrogenase (r_0234), EC 1.1.1.170
   NADP(+) + zymosterol intermediate 1c -> CO2 + NADPH + zymosterol intermediate 2 + fwd efficiency r_0234_enzyme  (cytoplasm)
   Genes: ERG26
   Evidence: PMID 22194828

13. C-3 sterol keto reductase (zymosterol) (HMR_1509), EC 1.1.1.270
   H+ + NADPH + zymosterol intermediate 2 -> NADP(+) + zymosterol + fwd efficiency HMR_1509_enzyme  (cytoplasm)
   Genes: ERG27

14. cholestenol delta-isomerase, lumped reaction (CHLSTI), EC 5.3.3.5
   oxygen + S-adenosyl-L-methionine + zymosterol -> ergosta-5,7,22,24(28)-tetraen-3beta-ol + H+ + 2 H2O + S-adenosyl-L-homocysteine  (cytoplasm) Closed in the default model.

15. S-adenosyl-methionine delta-24-sterol-c-methyltransferase (SAM24MT), EC 2.1.1.41
   S-adenosyl-L-methionine + zymosterol -> fecosterol + H+ + S-adenosyl-L-homocysteine + fwd efficiency SAM24MT_enzyme  (cytoplasm)
   Genes: ERG6

16. C-8 sterol isomerase (C8STI), EC 5.-.-.-
   fecosterol -> episterol + fwd efficiency C8STI_enzyme  (cytoplasm)
   Genes: ERG2

17. C-5 sterol desaturase (C5STDS), EC 1.14.19.20
   episterol + H+ + NADPH + oxygen -> ergosta-5,7,24(28)-trien-3beta-ol + 2 H2O + NADP(+) + fwd efficiency C5STDS_enzyme  (cytoplasm)
   Genes: ERG3

18. C-22 sterol desaturase (NADP) (C22STDS), EC 1.14.19.41
   ergosta-5,7,24(28)-trien-3beta-ol + H+ + NADPH + oxygen -> ergosta-5,7,22,24(28)-tetraen-3beta-ol + 2 H2O + NADP(+) + fwd efficiency C22STDS_enzyme  (cytoplasm)
   Genes: ERG5

19. squalene epoxidase (NADP) (SQLEr), EC 1.14.14.17
   H+ [endoplasmic reticulum] + NADPH [endoplasmic reticulum] + oxygen [endoplasmic reticulum] + squalene [endoplasmic reticulum] -> (S)-2,3-epoxysqualene [endoplasmic reticulum] + H2O [endoplasmic reticulum] + NADP(+) [endoplasmic reticulum] + fwd efficiency SQLEr_enzyme [cytoplasm]
   Genes: ERG1
   Evidence: PMID 10622712

20. squalene epoxidase (NAD) (SQLErx), EC 1.14.14.17
   H+ [endoplasmic reticulum] + NADH [endoplasmic reticulum] + oxygen [endoplasmic reticulum] + squalene [endoplasmic reticulum] -> (S)-2,3-epoxysqualene [endoplasmic reticulum] + H2O [endoplasmic reticulum] + NAD [endoplasmic reticulum] + fwd efficiency SQLErx_enzyme [cytoplasm]
   Genes: ERG1
   Evidence: PMID 10622712

21. squalene synthase (SQLS), EC 2.5.1.21
   2 farnesyl diphosphate + H+ + NADPH -> 2 diphosphate + NADP(+) + squalene + fwd efficiency SQLS_enzyme  (cytoplasm)
   Genes: ERG9

22. acyl-CoA:sterol acyltransferase (oleoyl-CoA:episterol), ER membrane (r_0126), EC 2.3.1.26
   oleoyl-CoA [endoplasmic reticulum membrane] + episterol [endoplasmic reticulum membrane] + rev efficiency r_0126_enzyme [cytoplasm] <-> CoA [endoplasmic reticulum membrane] + episteryl oleate [endoplasmic reticulum membrane] + fwd efficiency r_0126_enzyme [cytoplasm]
   Genes: ARE1
   Evidence: PMID 10672016

23. acyl-CoA:sterol acyltransferase (oleoyl-CoA:fecosterol), ER membrane (r_0128), EC 2.3.1.26
   oleoyl-CoA [endoplasmic reticulum membrane] + fecosterol [endoplasmic reticulum membrane] + rev efficiency r_0128_enzyme [cytoplasm] <-> CoA [endoplasmic reticulum membrane] + fecosteryl oleate [endoplasmic reticulum membrane] + fwd efficiency r_0128_enzyme [cytoplasm]
   Genes: ARE1
   Evidence: PMID 10672016

24. acyl-CoA:sterol acyltransferase (oleoyl-CoA:lanosterol), ER membrane (r_0129), EC 2.3.1.26
   oleoyl-CoA [endoplasmic reticulum membrane] + lanosterol [endoplasmic reticulum membrane] -> CoA [endoplasmic reticulum membrane] + lanosteryl oleate [endoplasmic reticulum membrane] + fwd efficiency r_0129_enzyme [cytoplasm]
   Genes: ARE1
   Evidence: PMID 10672016

25. acyl-CoA:sterol acyltransferase (oleoyl-CoA:zymosterol), ER membrane (r_0130), EC 2.3.1.26
   oleoyl-CoA [endoplasmic reticulum membrane] + zymosterol [endoplasmic reticulum membrane] + rev efficiency r_0130_enzyme [cytoplasm] <-> CoA [endoplasmic reticulum membrane] + zymosteryl oleate [endoplasmic reticulum membrane] + fwd efficiency r_0130_enzyme [cytoplasm]
   Genes: ARE1
   Evidence: PMID 10672016

26. acyl-CoA:sterol acyltransferase (palmitoleoyl-CoA:episterol), ER membrane (r_0131), EC 2.3.1.26
   palmitoleoyl-CoA(4-) [endoplasmic reticulum membrane] + episterol [endoplasmic reticulum membrane] + rev efficiency r_0131_enzyme [cytoplasm] <-> CoA [endoplasmic reticulum membrane] + episteryl palmitoleate [endoplasmic reticulum membrane] + fwd efficiency r_0131_enzyme [cytoplasm]
   Genes: ARE1
   Evidence: PMID 10672016

27. acyl-CoA:sterol acyltransferase (palmitoleoyl-CoA:fecosterol), ER membrane (r_0133), EC 2.3.1.26
   palmitoleoyl-CoA(4-) [endoplasmic reticulum membrane] + fecosterol [endoplasmic reticulum membrane] + rev efficiency r_0133_enzyme [cytoplasm] <-> CoA [endoplasmic reticulum membrane] + fecosteryl palmitoleate [endoplasmic reticulum membrane] + fwd efficiency r_0133_enzyme [cytoplasm]
   Genes: ARE1
   Evidence: PMID 10672016

28. acyl-CoA:sterol acyltransferase (palmitoleoyl-CoA:lanosterol), ER membrane (r_0134), EC 2.3.1.26
   palmitoleoyl-CoA(4-) [endoplasmic reticulum membrane] + lanosterol [endoplasmic reticulum membrane] + rev efficiency r_0134_enzyme [cytoplasm] <-> CoA [endoplasmic reticulum membrane] + lanosteryl palmitoleate [endoplasmic reticulum membrane] + fwd efficiency r_0134_enzyme [cytoplasm]
   Genes: ARE1
   Evidence: PMID 10672016

29. acyl-CoA:sterol acyltransferase (palmitoleoyl-CoA:zymosterol), ER membrane (r_0135), EC 2.3.1.26
   palmitoleoyl-CoA(4-) [endoplasmic reticulum membrane] + zymosterol [endoplasmic reticulum membrane] + rev efficiency r_0135_enzyme [cytoplasm] <-> CoA [endoplasmic reticulum membrane] + zymosteryl palmitoleate [endoplasmic reticulum membrane] + fwd efficiency r_0135_enzyme [cytoplasm]
   Genes: ARE1
   Evidence: PMID 10672016

30. episteryl ester hydrolase (16:1), lipid particle (r_3254), EC 3.1.1.13
   H2O [lipid particle] + episteryl palmitoleate [lipid particle] -> H+ [lipid particle] + palmitoleate [lipid particle] + episterol [lipid particle] + fwd efficiency r_3254_enzyme [cytoplasm]
   Genes: YEH1
   Evidence: PMID 16835446

31. episteryl ester hydrolase (18:1), lipid particle (r_3255), EC 3.1.1.13
   H2O [lipid particle] + episteryl oleate [lipid particle] -> H+ [lipid particle] + oleate [lipid particle] + episterol [lipid particle] + fwd efficiency r_3255_enzyme [cytoplasm]
   Genes: YEH1
   Evidence: PMID 16835446

32. fecosteryl ester hydrolase (16:1), lipid particle (r_3256), EC 3.1.1.13
   H2O [lipid particle] + fecosteryl palmitoleate [lipid particle] -> fecosterol [lipid particle] + H+ [lipid particle] + palmitoleate [lipid particle] + fwd efficiency r_3256_enzyme [cytoplasm]
   Genes: YEH1
   Evidence: PMID 16835446

33. fecosteryl ester hydrolase (18:1), lipid particle (r_3257), EC 3.1.1.13
   H2O [lipid particle] + fecosteryl oleate [lipid particle] -> fecosterol [lipid particle] + H+ [lipid particle] + oleate [lipid particle] + fwd efficiency r_3257_enzyme [cytoplasm]
   Genes: YEH1
   Evidence: PMID 16835446

34. lanosteryl ester hydrolase (16:1), lipid particle (r_3258), EC 3.1.1.13
   H2O [lipid particle] + lanosteryl palmitoleate [lipid particle] -> H+ [lipid particle] + palmitoleate [lipid particle] + lanosterol [lipid particle] + fwd efficiency r_3258_enzyme [cytoplasm]
   Genes: YEH1
   Evidence: PMID 16835446

35. lanosteryl ester hydrolase (18:1), lipid particle (r_3259), EC 3.1.1.13
   H2O [lipid particle] + lanosteryl oleate [lipid particle] -> H+ [lipid particle] + oleate [lipid particle] + lanosterol [lipid particle] + fwd efficiency r_3259_enzyme [cytoplasm]
   Genes: YEH1
   Evidence: PMID 16835446

36. zymosteryl ester hydrolase (16:1), lipid particle (r_3260), EC 3.1.1.13
   H2O [lipid particle] + zymosteryl palmitoleate [lipid particle] -> H+ [lipid particle] + zymosterol [lipid particle] + palmitoleate [lipid particle] + fwd efficiency r_3260_enzyme [cytoplasm]
   Genes: YEH1
   Evidence: PMID 16835446

37. zymosteryl ester hydrolase (18:1), lipid particle (r_3261), EC 3.1.1.13
   H2O [lipid particle] + zymosteryl oleate [lipid particle] -> H+ [lipid particle] + zymosterol [lipid particle] + oleate [lipid particle] + fwd efficiency r_3261_enzyme [cytoplasm]
   Genes: YEH1
   Evidence: PMID 16835446

38. zymosteryl ester hydrolase (16:1), cell envelope (r_3262), EC 3.1.1.13
   H2O [cell envelope] + zymosteryl palmitoleate [cell envelope] -> H+ [cell envelope] + zymosterol [cell envelope] + palmitoleate [cell envelope] + fwd efficiency r_3262_enzyme [cytoplasm]
   Genes: YEH2
   Evidence: PMID 15632184

39. zymosteryl ester hydrolase (18:1), cell envelope (r_3263), EC 3.1.1.13
   H2O [cell envelope] + zymosteryl oleate [cell envelope] -> H+ [cell envelope] + zymosterol [cell envelope] + oleate [cell envelope] + fwd efficiency r_3263_enzyme [cytoplasm]
   Genes: YEH2
   Evidence: PMID 15632184

40. acyl-CoA:sterol acyltransferase (oleoyl-CoA:ergosterol), ER membrane (iso1) (r_0127_iso1), EC 2.3.1.26
   oleoyl-CoA [endoplasmic reticulum membrane] + ergosterol [endoplasmic reticulum membrane] -> CoA [endoplasmic reticulum membrane] + ergosteryl oleate [endoplasmic reticulum membrane] + fwd efficiency r_0127_iso1_enzyme [cytoplasm]
   Genes: ARE1
   Evidence: PMID 10672016

41. acyl-CoA:sterol acyltransferase (oleoyl-CoA:ergosterol), ER membrane (iso2) (r_0127_iso2), EC 2.3.1.26
   oleoyl-CoA [endoplasmic reticulum membrane] + ergosterol [endoplasmic reticulum membrane] -> CoA [endoplasmic reticulum membrane] + ergosteryl oleate [endoplasmic reticulum membrane] + fwd efficiency r_0127_iso2_enzyme [cytoplasm]
   Genes: ARE2
   Evidence: PMID 10672016

42. acyl-CoA:sterol acyltransferase (palmitoleoyl-CoA:ergosterol), ER membrane (iso1) (r_0132_iso1), EC 2.3.1.26
   palmitoleoyl-CoA(4-) [endoplasmic reticulum membrane] + ergosterol [endoplasmic reticulum membrane] + rev efficiency r_0132_iso1_enzyme [cytoplasm] <-> CoA [endoplasmic reticulum membrane] + ergosteryl palmitoleate [endoplasmic reticulum membrane] + fwd efficiency r_0132_iso1_enzyme [cytoplasm]
   Genes: ARE1
   Evidence: PMID 10672016

43. acyl-CoA:sterol acyltransferase (palmitoleoyl-CoA:ergosterol), ER membrane (iso2) (r_0132_iso2), EC 2.3.1.26
   palmitoleoyl-CoA(4-) [endoplasmic reticulum membrane] + ergosterol [endoplasmic reticulum membrane] + rev efficiency r_0132_iso2_enzyme [cytoplasm] <-> CoA [endoplasmic reticulum membrane] + ergosteryl palmitoleate [endoplasmic reticulum membrane] + fwd efficiency r_0132_iso2_enzyme [cytoplasm]
   Genes: ARE2
   Evidence: PMID 10672016

44. ergosteryl ester hydrolase (16:1), lipid particle (iso1) (r_3252_iso1), EC 3.1.1.13
   ergosteryl palmitoleate [lipid particle] + H2O [lipid particle] -> ergosterol [lipid particle] + H+ [lipid particle] + palmitoleate [lipid particle] + fwd efficiency r_3252_iso1_enzyme [cytoplasm]
   Genes: TGL1
   Evidence: PMID 14640980, 16835446

45. ergosteryl ester hydrolase (16:1), lipid particle (iso2) (r_3252_iso2), EC 3.1.1.13
   ergosteryl palmitoleate [lipid particle] + H2O [lipid particle] -> ergosterol [lipid particle] + H+ [lipid particle] + palmitoleate [lipid particle] + fwd efficiency r_3252_iso2_enzyme [cytoplasm]
   Genes: YEH1
   Evidence: PMID 14640980, 16835446

46. ergosteryl ester hydrolase (18:1), lipid particle (iso1) (r_3253_iso1), EC 3.1.1.13
   H2O [lipid particle] + ergosteryl oleate [lipid particle] -> ergosterol [lipid particle] + H+ [lipid particle] + oleate [lipid particle] + fwd efficiency r_3253_iso1_enzyme [cytoplasm]
   Genes: TGL1
   Evidence: PMID 14640980, 16835446

47. ergosteryl ester hydrolase (18:1), lipid particle (iso2) (r_3253_iso2), EC 3.1.1.13
   H2O [lipid particle] + ergosteryl oleate [lipid particle] -> ergosterol [lipid particle] + H+ [lipid particle] + oleate [lipid particle] + fwd efficiency r_3253_iso2_enzyme [cytoplasm]
   Genes: YEH1
   Evidence: PMID 14640980, 16835446